KBase model GCF_000022005.1: Glutathione metabolism
Organism: Caulobacter vibrioides NA1000
5 reactions and 14 genes.
The model file names no subsystems; reactions are grouped by the subsystem or pathway that their identifiers have in BiGG, VMH, KEGG or MetaCyc, so a group may be only a fragment of its pathway.

1. gamma-L-Glutamyl-L-cysteine:glycine ligase (ADP-forming) (rxn00351_c0), EC 6.3.2.3
   ATP + Glycine + gamma-Glutamylcysteine -> ADP + Phosphate + GSH + H+  (cytosol)
   Genes: CCNA_03848 and CCNA_00140

2. glutathione gamma-glutamylaminopeptidase (rxn00350_c0), EC 2.3.2.2, 3.4.19.13
   H2O + GSH <-> L-Glutamate + Cys-Gly  (cytosol)
   Genes: CCNA_01035 and CCNA_00103 and CCNA_00565

3. L-Glutamate:L-cysteine gamma-ligase (ADP-forming) (rxn00646_c0), EC 6.3.2.2
   ATP + L-Glutamate + L-Cysteine -> ADP + Phosphate + H+ + gamma-Glutamylcysteine  (cytosol)
   Genes: CCNA_03527

4. L-cysteinylglycine dipeptidase (rxn00650_c0), EC 3.4.11.1, 3.4.11.2, 3.4.11.23
   H2O + Cys-Gly <-> Glycine + L-Cysteine  (cytosol)
   Genes: CCNA_02759 or (CCNA_01028 and CCNA_01763) or CCNA_02566 or (CCNA_00612 and CCNA_00096) or CCNA_03032 or (CCNA_00612 and CCNA_00096)

5. glutathione:NADP+ oxidoreductase (rxn00086_c0), EC 1.6.4.2, 1.8.1.7
   NADP + 2 GSH <-> NADPH + H+ + Oxidized glutathione  (cytosol)
   Genes: CCNA_02387

Genes: CCNA_03848, CCNA_00140, CCNA_03527, CCNA_02759, CCNA_01028, CCNA_01763, CCNA_02566, CCNA_00612, CCNA_00096, CCNA_03032, CCNA_01035, CCNA_00103, CCNA_00565, CCNA_02387